ABC transporters - Mycoplasmopsis agalactiae 5632
KEGG pathway mal02010
Organism: Mycoplasmopsis agalactiae 5632 (Prokaryotes > Bacteria > Mycoplasmatota > Mycoplasmopsis)
Derived from the reference map by orthology, which does not show that the pathway is active here.
Class: Environmental Information Processing > Membrane transport

[Interactions and regulation (reference wiring, genes placed by orthology)]
- Orthophosphoric monoester is linked to the complex of phnC + phnB + phnD (relation type not given).
- Spermidine/Putrescine is linked to the complex of potA + potB + potC + MAGa1340 [potD] (relation type not given).
- Maltose/Maltodextrin is linked to gtsA/MAGa5520 [msmX] (relation type not given).
- Galactose oligosaccharide/Cyclomaltodextrin/Maltodextrin is linked to gtsA/MAGa5520 [msmX] (relation type not given).
- Melibiose/Raffinose/Isomaltotriose is linked to gtsA/MAGa5520 [msmX] (relation type not given).
- Mannitol/D-Sorbitol is linked to gtsA/MAGa5520 [msmX] (relation type not given).
- Sucrose/Maltose/alpha,alpha-Trehalose is linked to gtsA/MAGa5520 [msmX] (relation type not given).
- Oligopeptide is linked to the complex of oppF + oppD + oppC/MAGa5180 [oppC] + oppB + oppA (relation type not given).
- Cellobiose is linked to gtsA/MAGa5520 [msmX] (relation type not given).
- alpha-1,5-L-Arabinobiose/alpha-1,5-L-Arabinotriose/alpha-1,5-L-Arabinotetraose is linked to gtsA/MAGa5520 [msmX] (relation type not given).
- Chitobiose is linked to gtsA/MAGa5520 [msmX] (relation type not given).
- D-Glucose/D-Mannose is linked to gtsA/MAGa5520 [msmX] (relation type not given).
- Adenosine/Inosine/Uridine is linked to the complex of MAGa0140 [bmpA]/MAGa1620 [bmpA] + MAGa0180 [nupC] + MAGa0160 [nupA] + MAGa0170 [nupB] (relation type not given).
- Biotin is linked to the complex of MAGa5650 [ecfT] + MAGa5670 [ecfA1] + MAGa5660 [ecfA2] (relation type not given).

[Genes]
- MAGa1340: Conserved hypothetical protein [K11069]
- potC (MAGa1330): Spermidine/putrescine ABC transporter permeaseprotein PotC [K11070]
- potB (MAGa1320): Spermidine/putrescine ABC transporter permeaseprotein PotB [K11071]
- potA (MAGa1310): Spermidine/putrescine ABC transporterATP binding protein PotA [K11072; EC 7.6.2.11]
- MAGa5520: ABC transporter ATP binding protein [K10112; EC 7.5.2.-]
- gtsA (MAGa2470): Glycerol ABC transporter, ATP bindingcomponent [K10112; EC 7.5.2.-]
- gtsA (MAGa7520): Glycerol ABC transporter, ATP bindingcomponent [K10112; EC 7.5.2.-]
- MAGa0140: Conserved hypothetical protein, predicted lipoprotein, P48 [K07335]
- MAGa1620: Conserved hypothetical protein, P48 like [K07335]
- MAGa0170: Sugar ABC transporter Permease [K23535]
- MAGa0180: Sugar ABC transporter permease protein [K23536]
- MAGa0160: ABC transporter, ATP binding protein, P59 [K23537]
- phnD (MAGa2820): Alkylphosphonate ABC transporter,substrate binding protein, predicted lipoprotein [K02044]
- phnB (MAGa2840): Alkylphosphonate ABC transporter, permeaseprotein [K02042]
- phnC (MAGa2830): ABC transporter, ATP binding protein [K02041; EC 7.3.2.2]
- oppA (MAGa0380): Oligopeptide ABC transporter, substrate bindingprotein (OppA), predicted lipoprotein [K15580]
- oppB (MAGa1100): Oligopeptide ABC transporter, permease protein(OppB) [K15581]
- oppB (MAGa0370): Oligopeptide ABC transporter, permease protein(OppB) [K15581]
- oppB (MAGa5170): Oligopeptide transport system permease protein(OppB) [K15581]
- oppC (MAGa1110): Oligopeptide ABC transporter system, permeaseprotein (OppC) [K15582]
- oppC (MAGa0360): Oligopeptide ABC transporter, permease protein(OppC) [K15582]
- MAGa5180: Conserved hypothetical protein [K15582]
- oppD (MAGa1120): Oligopeptide ABC transporter, ATP bindingprotein (OppD) [K15583]
- oppD (MAGa0350): Oligopeptide ABC transporter, ATP binding protein (OppD) [K15583]
- oppF (MAGa1130): Oligopeptide ABC transporter, ATP bindingprotein (OppF) [K10823]
- oppF (MAGa0340): Oligopeptide ABC transporter, ATP binding protein (OppF) [K10823]
- MAGa5650: ABC transporter permease protein [K16785]
- MAGa5670: ABC transporter ATP binding protein [K16786; EC 7.-.-.-]
- MAGa5660: ABC transporter ATP binding protein [K16787; EC 7.-.-.-]
- MAGa6660: ABC transporter, ATP binding protein [K18887]
- MAGa3510: ABC transporter ATP binding protein [K18887]
- MAGa3500: ABC transporter ATP binding protein [K18888]
- MAGa6650: ABC transporter, ATP binding protein [K18888]
